Path2Models BMID000000140383: Arachidonic acid metabolism
Organism: Pseudomonas syringae pv. tomato (strain DC3000)
3 reactions and 4 genes.
The model assigns no subsystems; reactions are grouped by the KEGG pathway of their KEGG reaction, so a group may be only a fragment of its pathway. Arrows are two-way because the pipeline did not curate directions.

1. Glutathione: 15-HPETE oxidoreductase, EC 1.11.1.9
   15(S)-HPETE(1-) + 2 glutathione <-> glutathione disulfide(2-) + H2O + 15(S)-HETE(1-)  (intracellular)
   Genes: PSPTO_RS06195 [PSPTO_1172] or PSPTO_RS08985 [PSPTO_1719] or PSPTO_RS09275 [PSPTO_1781]

2. Glutathione: 5-HPETE oxidoreductase, EC 1.11.1.9
   2 glutathione + 5(S)-HPTE <-> glutathione disulfide(2-) + H2O + 5-hydroxy-6E,8Z,11Z,14Z-icosatetraenoate  (intracellular)
   Genes: PSPTO_RS06195 [PSPTO_1172] or PSPTO_RS08985 [PSPTO_1719] or PSPTO_RS09275 [PSPTO_1781]

3. (5-Glutamyl)-peptide:amino-acid 5-glutamyltransferase, EC 2.3.2.2
   H(+) + an L-amino acid + leukotriene C4 <-> 5-L-glutamyl amino acid + leukotriene D4  (intracellular)
   Genes: ggt [PSPTO_0787]